Bacteroides_massiliensis_B846dnLKV334 (opencobra/cobratoolbox): Energy metabolism
Organism: Phocaeicola massiliensis
9 reactions and 29 genes.

1. ATP synthase (four protons for one ATP)
   4 H+ [extracellular space] + ADP [cytosol] + phosphate [cytosol] -> H2O [cytosol] + 3 H+ [cytosol] + ATP [cytosol]
   Genes: (1121098.3.peg.1472 and 1121098.3.peg.1473 and 1121098.3.peg.1474 and 1121098.3.peg.1475 and 1121098.3.peg.1476 and 1121098.3.peg.1477 and 1121098.3.peg.1478) or (1121098.3.peg.934 and 1121098.3.peg.935 and 1121098.3.peg.937 and 1121098.3.peg.938 and 1121098.3.peg.939 and 1121098.3.peg.940 and 1121098.3.peg.941 and 1121098.3.peg.942)

2. cytochrome oxidase bd (ubiquinol-8: 2 protons)
   2 H+ [cytosol] + 0.5 O2 [cytosol] + Ubiquinol-8 [cytosol] -> H2O [cytosol] + 2 H+ [extracellular space] + Ubiquinone-8 [cytosol]
   Genes: 1121098.3.peg.842 and 1121098.3.peg.843

3. hydrogen:ferredoxin oxidoreductase
   Reduced ferredoxin -> Hydrogen + Oxidized ferredoxin  (cytosol)

4. hydrogenase (ubiquinone-8: 2 protons)
   2 H+ [cytosol] + Ubiquinone-8 [cytosol] + Hydrogen [cytosol] -> 2 H+ [extracellular space] + Ubiquinol-8 [cytosol]
   Genes: unknown genes and g.29559.CDS.667 and unknown genes

5. NADH dehydrogenase (ubiquinone-8 )
   H+ + NADH + Ubiquinone-8 -> NAD+ + Ubiquinol-8  (cytosol)
   Genes: g.29559.CDS.1088

6. NADH dehydrogenase (ubiquinone-8 & 3.5 protons), EC 1.6.5.3
   4.5 H+ [cytosol] + NADH [cytosol] + Ubiquinone-8 [cytosol] -> 3.5 H+ [extracellular space] + NAD+ [cytosol] + Ubiquinol-8 [cytosol]
   Genes: g.29559.CDS.3246 and g.29559.CDS.3919 and g.29559.CDS.3379 and g.29559.CDS.3421 and unknown gene and g.29559.CDS.3371 and g.29559.CDS.3617 and unknown gene and g.29559.CDS.3796 and unknown gene and g.29559.CDS.3198 and g.29559.CDS.3452 and g.29559.CDS.3617 and g.29559.CDS.3321

7. NADH dehydrogenase (demethylmenaquinone-8 & 0 protons)
   H+ + 2-Demethylmenaquinone 8 + NADH -> NAD+ + 2-Demethylmenaquinol 8  (cytosol)
   Genes: g.29559.CDS.1088

8. cytochrome oxidase bd (menaquinol-8: 2 protons)
   2 H+ [cytosol] + 0.5 O2 [cytosol] + Menaquinol 8 [cytosol] -> H2O [cytosol] + 2 H+ [extracellular space] + Menaquinone 8 [cytosol]
   Genes: 1121098.3.peg.842 and 1121098.3.peg.843

9. NADH dehydrogenase (menaquinone-8 & 0 protons)
   H+ + NADH + Menaquinone 8 -> NAD+ + Menaquinol 8  (cytosol)
   Genes: g.29559.CDS.1088

Genes: 1121098.3.peg.1472, 1121098.3.peg.1473, 1121098.3.peg.1474, 1121098.3.peg.1475, 1121098.3.peg.1476, 1121098.3.peg.1477, 1121098.3.peg.1478, 1121098.3.peg.934, 1121098.3.peg.935, 1121098.3.peg.937, 1121098.3.peg.938, 1121098.3.peg.939, 1121098.3.peg.940, 1121098.3.peg.941, 1121098.3.peg.942, 1121098.3.peg.842, 1121098.3.peg.843, g.29559.CDS.667, g.29559.CDS.1088, g.29559.CDS.3246, g.29559.CDS.3919, g.29559.CDS.3379, g.29559.CDS.3421, g.29559.CDS.3371, g.29559.CDS.3617, g.29559.CDS.3796, g.29559.CDS.3198, g.29559.CDS.3452, g.29559.CDS.3321